Terpenoid backbone biosynthesis in Mycobacterium avium subsp. paratuberculosis K-10
Subsystem of KBase model GCF_000007865.1, a genome-scale metabolic model of Mycobacterium avium subsp. paratuberculosis K-10. It holds 13 reactions and 10 genes.
The model file names no subsystems; reactions are grouped by the subsystem or pathway that their identifiers have in BiGG, VMH, KEGG or MetaCyc, so a group may be only a fragment of its pathway.

- NADPH + H+ + 1-Hydroxy-2-methyl-2-butenyl 4-diphosphate → H2O + NADP + DMAPP in the cytosol. dimethyallyl diphosphate:NADP+ oxidoreductase (EC 1.17.1.2), encoded by MAP_RS13675. KEGG R07219.
- Isopentenyldiphosphate ⇌ DMAPP in the cytosol. Isopentenyl-diphosphate delta3-delta2-isomerase (EC 5.3.3.2), encoded by MAP_RS15780. KEGG R01123.
- Isopentenyldiphosphate + DMAPP → PPi + H+ + Geranyldiphosphate in the cytosol. Dimethylallyl-diphosphate:isopentenyl-diphosphate (EC 2.5.1.1), encoded by MAP_RS09710 and MAP_RS15725 and MAP_RS19725. KEGG R01658.
- Isopentenyldiphosphate + Geranyldiphosphate → PPi + H+ + Farnesyldiphosphate in the cytosol. Geranyl-diphosphate:isopentenyl-diphosphate geranyltrans-transferase (EC 2.5.1.10), encoded by MAP_RS20800 or (MAP_RS09710 and MAP_RS15725 and MAP_RS19725). KEGG R02003.
- Isopentenyldiphosphate + Farnesyldiphosphate → PPi + H+ + Geranylgeranyl diphosphate in the cytosol. trans,trans-Farnesyl-diphosphate:isopentenyl-diphosphate farnesyltranstransferase (EC 2.5.1.29), encoded by MAP_RS20800 or (MAP_RS09710 and MAP_RS15725 and MAP_RS19725). KEGG R02061.
- 8 Isopentenyldiphosphate + Farnesyldiphosphate → 8 PPi + 8 H+ + Bactoprenyl diphosphate in the cytosol. Undecaprenyl diphosphate synthase (EC 2.5.1.31), no gene assigned.
- NADP + 2-C-methyl-D-erythritol4-phosphate ⇌ NADPH + H+ + 1-deoxy-D-xylulose5-phosphate in the cytosol. 1-Deoxy-D-xylulose-5-phosphate isomeroreductase (EC 1.1.1.267), encoded by MAP_RS15045. KEGG R05688.
- NADH + H+ + 1-Hydroxy-2-methyl-2-butenyl 4-diphosphate → H2O + NAD + DMAPP in the cytosol. 1-hydroxy-2-methyl-2-(E)-butenyl 4-diphosphate reductase (dmpp) (EC 1.17.1.2), encoded by MAP_RS13675. KEGG R08210.
- NADH + H+ + 1-Hydroxy-2-methyl-2-butenyl 4-diphosphate → H2O + NAD + Isopentenyldiphosphate in the cytosol. isopentenyl-diphosphate:NAD+ oxidoreductase (EC 1.17.1.2), encoded by MAP_RS13675. KEGG R08209.
- CTP + 2-C-methyl-D-erythritol4-phosphate ⇌ PPi + 4--cytidine5-diphospho-2-C-methyl-D-erythritol in the cytosol. CTP: 2-C-Methyl-D-erythritol 4-phosphate cytidylyltransferase (EC 2.7.7.60), encoded by MAP_RS02440. KEGG R05633.
- ATP + 4--cytidine5-diphospho-2-C-methyl-D-erythritol ⇌ ADP + H+ + 2-phospho-4--cytidine5-diphospho-2-C-methyl-D-erythritol in the cytosol. ATP:4-(Cytidine 5'-diphospho)-2-C-methyl-D-erythritol 2-phosphotransferase (EC 2.7.1.148), encoded by MAP_RS04945. KEGG R05634.
- 2-phospho-4--cytidine5-diphospho-2-C-methyl-D-erythritol ⇌ CMP + 2-C-methyl-D-erythritol2-4-cyclodiphosphate in the cytosol. 2-Phospho-4-(cytidine 5'-diphospho)-2-C-methyl-D-erythritol CMP-lyase (cyclizing) (EC 4.6.1.12), encoded by MAP_RS02445. KEGG R05637.
- NADPH + H+ + 1-Hydroxy-2-methyl-2-butenyl 4-diphosphate → H2O + NADP + Isopentenyldiphosphate in the cytosol. isopentenyl-diphosphate:NAD(P)+ oxidoreductase (EC 1.17.1.2), encoded by MAP_RS13675. KEGG R05884.